Cardiolipin Biosynthesis CL(11:0/13:0/21:0/i-22:0) (SMP0608128)

Organism: Rattus norvegicus
Category: Metabolite Pathway / Metabolic
Propagated by homology from SMP0183657

Summary:
Cardiolipin (CL) is an important component of the inner mitochondrial membrane where it constitutes about 20% of the total lipid composition. It is essential for the optimal function of numerous enzymes that are involved in mitochondrial energy metabolism (Wikipedia). Cardiolipin biosynthesis occurs mainly in the mitochondria, but there also exists an alternative synthesis route for CDP-diacylglycerol that takes place in the endoplasmic reticulum. This second route may supplement this pathway. All membrane-localized enzymes are coloured dark green in the image. First, dihydroxyacetone phosphate (or glycerone phosphate) from glycolysis is used by the cytosolic enzyme glycerol-3-phosphate dehydrogenase [NAD(+)] to synthesize sn-glycerol 3-phosphate. Second, the mitochondrial outer membrane enzyme glycerol-3-phosphate acyltransferase esterifies an acyl-group to the sn-1 position of sn-glycerol 3-phosphate to form 1-acyl-sn-glycerol 3-phosphate (lysophosphatidic acid or LPA). Third, the enzyme 1-acyl-sn-glycerol-3-phosphate acyltransferase converts LPA into phosphatidic acid (PA or 1,2-diacyl-sn-glycerol 3-phosphate) by esterifying an acyl-group to the sn-2 position of the glycerol backbone. PA is then transferred to the inner mitochondrial membrane to continue cardiolipin synthesis. Fourth, magnesium-dependent phosphatidate cytidylyltransferase catalyzes the conversion of PA into CDP-diacylglycerol. Fifth, CDP-diacylglycerol--glycerol-3-phosphate 3-phosphatidyltransferase synthesizes phosphatidylglycerophosphate (PGP). Sixth, phosphatidylglycerophosphatase and protein-tyrosine phosphatase dephosphorylates PGP to form phosphatidylglycerol (PG). Last, cardiolipin synthase catalyzes the synthesis of cardiolipin by transferring a phosphatidyl group from a second CDP-diacylglycerol to PG. It requires a divalent metal cation cofactor.

References:
PMID 15057822, PMID 22673903, PMID 15489334, PMID 15632090